# Terpenoid backbone biosynthesis - Erysipelothrix rhusiopathiae SY1027
KEGG pathway ers00900
Organism: Erysipelothrix rhusiopathiae SY1027 (Prokaryotes > Bacteria > other Bacillota > Erysipelothrix)
The steps and any description are KEGG's general ones. This genome's genes are matched to them by orthology.
Only part of this genome's gene assignments is listed here.
Class: Metabolism > Metabolism of terpenoids and polyketides

C10-C20 isoprenoid biosynthesis, bacteria (module M00364, partly present):
1. Dimethylallyl diphosphate + Isopentenyl diphosphate => Geranyl diphosphate. Dimethylallyl diphosphate + Isopentenyl diphosphate <=> Diphosphate + Geranyl diphosphate (R01658, EC 2.5.1.1). Catalysed by geranylgeranyl diphosphate synthase, type II: K210_02295.
2. Geranyl diphosphate + Isopentenyl diphosphate => trans,trans-Farnesyl diphosphate. Geranyl diphosphate + Isopentenyl diphosphate <=> Diphosphate + trans,trans-Farnesyl diphosphate (R02003, EC 2.5.1.10). Catalysed by geranylgeranyl diphosphate synthase, type II: K210_02295.
3. trans,trans-Farnesyl diphosphate + Isopentenyl diphosphate => Geranylgeranyl diphosphate. trans,trans-Farnesyl diphosphate + Isopentenyl diphosphate <=> Diphosphate + Geranylgeranyl diphosphate (R02061, EC 2.5.1.29). Catalysed by geranylgeranyl diphosphate synthase, type II: K210_02295.

Further reactions:
* Acetyl-CoA <=> Acetoacetyl-CoA. 2 Acetyl-CoA <=> CoA + Acetoacetyl-CoA (R00238, EC 2.3.1.9). Catalysed by acetyl-CoA C-acetyltransferase: K210_06720.
* (R)-Mevalonate => (R)-5-Phosphomevalonate. ATP + (R)-Mevalonate <=> ADP + (R)-5-Phosphomevalonate (R02245, EC 2.7.1.36). Catalysed by mevalonate kinase: K210_06125.
* 2-C-Methyl-D-erythritol 4-phosphate => 4-(Cytidine 5'-diphospho)-2-C-methyl-D-erythritol. 2-C-Methyl-D-erythritol 4-phosphate + CTP <=> 4-(Cytidine 5'-diphospho)-2-C-methyl-D-erythritol + Diphosphate (R05633, EC 2.7.7.60). Catalysed by 2-C-methyl-D-erythritol 4-phosphate cytidylyltransferase: ispD (K210_06475).
* 4-(Cytidine 5'-diphospho)-2-C-methyl-D-erythritol => 2-Phospho-4-(cytidine 5'-diphospho)-2-C-methyl-D-erythritol. 4-(Cytidine 5'-diphospho)-2-C-methyl-D-erythritol + ATP <=> 2-Phospho-4-(cytidine 5'-diphospho)-2-C-methyl-D-erythritol + ADP (R05634, EC 2.7.1.148). Catalysed by 4-diphosphocytidyl-2-C-methyl-D-erythritol kinase: ipk (K210_06820).
* (R)-5-Phosphomevalonate => (R)-5-Diphosphomevalonate. ATP + (R)-5-Phosphomevalonate <=> ADP + (R)-5-Diphosphomevalonate (R03245, EC 2.7.4.2). Catalysed by phosphomevalonate kinase: K210_06115.
* trans,trans-Farnesyl diphosphate => di-trans,poly-cis-Undecaprenyl diphosphate. trans,trans-Farnesyl diphosphate + 8 Isopentenyl diphosphate <=> di-trans,poly-cis-Undecaprenyl diphosphate + 8 Diphosphate (R06447, EC 2.5.1.31). Catalysed by undecaprenyl diphosphate synthase: K210_00965.
